Metabolic pathways - Nocardioides rotundus (part 7 of 7)
KEGG pathway nro01100
Organism: Nocardioides rotundus (Prokaryotes > Bacteria > Actinomycetota > Nocardioides)
Projected from a reference pathway through KEGG orthologs, so not all of it need apply to this organism.
Only part of this genome's gene assignments is listed here.

Further reactions
  Maltose <=> alpha,alpha-Trehalose (R01557, EC 5.4.99.16). Catalysed by maltose alpha-D-glucosyltransferase / alpha-amylase: treS.
  Maltose <=> D-Glucose. Amylose + n D-Glucose <=> n Maltose (R05196, EC 2.4.1.25). Catalysed by 4-alpha-glucanotransferase: malQ.
  Maltose <=> alpha-Maltose 1-phosphate. ATP + Maltose <=> ADP + alpha-Maltose 1-phosphate (R09945, EC 2.7.1.175). Catalysed by maltokinase: K8W59_10930.
  4a-Hydroxytetrahydrobiopterin <=> Dihydrobiopterin. 4a-Hydroxytetrahydrobiopterin <=> Dihydrobiopterin + H2O (R04734, EC 4.2.1.96). Catalysed by 4a-hydroxytetrahydrobiopterin dehydratase: K8W59_13975.
  Tetrahydrobiopterin <=> 7,8-Dihydrobiopterin. Tetrahydrobiopterin + NADP+ <=> 7,8-Dihydrobiopterin + NADPH + H+ (R11765, EC 1.5.1.3). Catalysed by dihydrofolate reductase: K8W59_06960.
  Naringenin <=> Naringenin 7-O-beta-D-glucoside. Naringenin 7-O-beta-D-glucoside + H2O <=> Naringenin + beta-D-Glucose (R13081, EC 3.2.1.21). Catalysed by beta-glucosidase: K8W59_00625.
  (S)-4-Hydroxymandelonitrile <=> Dhurrin. Dhurrin + H2O <=> (S)-4-Hydroxymandelonitrile + beta-D-Glucose (R10035, EC 3.2.1.21). Catalysed by beta-glucosidase: K8W59_00625.
  Reduced FMN <=> FMN. Reduced FMN + NADP+ <=> FMN + NADPH + H+ (R05706, EC 1.5.1.38). Catalysed by FMN reductase: K8W59_03275, K8W59_18350.
  Reduced FMN <=> Dimethylbenzimidazole. Reduced FMN + Oxygen <=> Dimethylbenzimidazole + D-Erythrose 4-phosphate + H2O (R09083, EC 1.13.11.79). Catalysed by 5,6-dimethylbenzimidazole synthase: bluB (K8W59_16030).
  Formaldehyde <=> Formate. Formaldehyde + NAD+ + H2O <=> Formate + NADH + H+ (R00604, EC 1.2.1.46). Catalysed by glutathione-independent formaldehyde dehydrogenase: fdhA (K8W59_06550), K8W59_19730.
  Formaldehyde <=> Formate. 2 Formaldehyde + H2O <=> Formate + Methanol (R00614, EC 1.2.98.1). Catalysed by formaldehyde dismutase / methanol dehydrogenase: mdo (K8W59_04780).
  5-Oxoproline <=> L-Glutamate. ATP + 5-Oxoproline + 2 H2O <=> ADP + Orthophosphate + L-Glutamate (R00251, EC 3.5.2.9). Catalysed by 5-oxoprolinase (ATP-hydrolysing) subunit A: K8W59_11020.
  Propanoate <=> Propanoyl-CoA. ATP + Propanoate + CoA <=> AMP + Diphosphate + Propanoyl-CoA (R00925, EC 6.2.1.1, 6.2.1.17). Catalysed by acetyl-CoA synthetase: K8W59_07055, acs; propionyl-CoA synthetase: K8W59_13350.
  myo-Inositol 4-phosphate <=> myo-Inositol. myo-Inositol 4-phosphate + H2O <=> myo-Inositol + Orthophosphate (R01186, EC 3.1.3.25). Catalysed by myo-inositol-1(or 4)-monophosphatase: K8W59_10280.
  Glycerone <=> Glycerone phosphate. Phosphoenolpyruvate + Glycerone <=> Pyruvate + Glycerone phosphate (R01012, EC 2.7.1.121). Catalysed by phosphoenolpyruvate---glycerone phosphotransferase subunit DhaK: dhaK (K8W59_08690); phosphoenolpyruvate---glycerone phosphotransferase subunit DhaM: K8W59_08700.
  Creatinine <=> N-Methylhydantoin. Creatinine + H2O <=> N-Methylhydantoin + Ammonia (R02922, EC 3.5.4.21). Catalysed by cytosine/creatinine deaminase: K8W59_00060.
  N-Methylhydantoin <=> N-Carbamoylsarcosine. ATP + N-Methylhydantoin + 2 H2O <=> ADP + Orthophosphate + N-Carbamoylsarcosine (R03187, EC 3.5.2.14). Catalysed by N-methylhydantoinase A: K8W59_11180; N-methylhydantoinase B: K8W59_11185.
  L-Glutamate 5-semialdehyde <=> L-Glutamate. L-Glutamate 5-semialdehyde + NAD+ + H2O <=> L-Glutamate + NADH + H+ (R00245, EC 1.2.1.88). Catalysed by 1-pyrroline-5-carboxylate dehydrogenase: pruA.
  3'-Phosphoadenylyl sulfate <=> Adenylyl sulfate. 3'-Phosphoadenylyl sulfate + H2O <=> Adenylyl sulfate + Orthophosphate (R00508, EC 3.1.3.7). Catalysed by 3'(2'), 5'-bisphosphate nucleotidase: K8W59_03475.
  UDP-L-arabinose <=> UDP-L-arabinofuranose (R09009, EC 5.4.99.9). Catalysed by UDP-galactopyranose mutase: glf.
  sn-Glycerol 3-phosphate <=> Glycerol. sn-Glycerol 3-phosphate + H2O <=> Glycerol + Orthophosphate (R00841, EC 3.1.3.21). Catalysed by glycerol-1-phosphatase: K8W59_07945.
  sn-Glycerol 3-phosphate <=> Glycerone phosphate. sn-Glycerol 3-phosphate + NAD+ <=> Glycerone phosphate + NADH + H+ (R00842, EC 1.1.1.94). Catalysed by glycerol-3-phosphate dehydrogenase (NAD(P)+): K8W59_13700.
  sn-Glycerol 3-phosphate <=> Glycerone phosphate. sn-Glycerol 3-phosphate + NADP+ <=> Glycerone phosphate + NADPH + H+ (R00844, EC 1.1.1.94). Catalysed by glycerol-3-phosphate dehydrogenase (NAD(P)+): K8W59_13700.
  sn-Glycerol 3-phosphate <=> Glycerol. ATP + Glycerol <=> ADP + sn-Glycerol 3-phosphate (R00847, EC 2.7.1.30). Catalysed by glycerol kinase: glpK (K8W59_01185).
  sn-Glycerol 3-phosphate <=> Glycerone phosphate. sn-Glycerol 3-phosphate + FAD <=> Glycerone phosphate + FADH2 (R00848, EC 1.1.5.3). Catalysed by glycerol-3-phosphate dehydrogenase: K8W59_01195.
  1,2-Diacyl-sn-glycerol <=> Phosphatidate. ATP + 1,2-Diacyl-sn-glycerol <=> ADP + Phosphatidate (R02240, EC 2.7.1.107). Catalysed by diacylglycerol kinase (ATP): K8W59_08720.
  N-Acetyl-D-glucosamine 6-phosphate <=> D-Glucosamine 6-phosphate. N-Acetyl-D-glucosamine 6-phosphate + H2O <=> D-Glucosamine 6-phosphate + Acetate (R02059, EC 3.5.1.25). Catalysed by N-acetylglucosamine-6-phosphate deacetylase: nagA (K8W59_01320).
  cis-4-Hydroxy-D-proline <=> 1-Pyrroline-4-hydroxy-2-carboxylate. cis-4-Hydroxy-D-proline + Oxygen <=> 1-Pyrroline-4-hydroxy-2-carboxylate + Hydrogen peroxide (R04221, EC 1.4.3.3). Catalysed by D-amino-acid oxidase: K8W59_11205.
  1-Aminocyclopropane-1-carboxylate <=> 2-Oxobutanoate. 1-Aminocyclopropane-1-carboxylate + H2O <=> 2-Oxobutanoate + Ammonia (R00997, EC 3.5.99.7). Catalysed by 1-aminocyclopropane-1-carboxylate deaminase: K8W59_06535.
  CDP-diacylglycerol <=> Phosphatidylglycerophosphate. CDP-diacylglycerol + sn-Glycerol 3-phosphate <=> CMP + Phosphatidylglycerophosphate (R01801, EC 2.7.8.5). Catalysed by CDP-diacylglycerol---glycerol-3-phosphate 3-phosphatidyltransferase: K8W59_07020.
  CDP-diacylglycerol + Phosphatidylglycerol <=> Cardiolipin. Phosphatidylglycerol + CDP-diacylglycerol <=> Cardiolipin + CMP (R02030, EC 2.7.8.41). Catalysed by cardiolipin synthase (CMP-forming): K8W59_08100, K8W59_14700.
  D-Glucose 6-phosphate <=> D-Glucose. ATP + D-Glucose <=> ADP + D-Glucose 6-phosphate (R00299, EC 2.7.1.2). Catalysed by glucokinase: K8W59_05570, K8W59_05575, K8W59_11580.
  D-Glucose 6-phosphate <=> D-Fructose 6-phosphate (R00771, EC 5.3.1.9). Catalysed by glucose-6-phosphate isomerase: pgi.
  D-Glucose 6-phosphate <=> 1D-myo-Inositol 3-phosphate (R07324, EC 5.5.1.4). Catalysed by myo-inositol-1-phosphate synthase: K8W59_20020.
  D-Ornithine <=> 5-Amino-2-oxopentanoic acid. D-Ornithine + H2O + Oxygen <=> 5-Amino-2-oxopentanoic acid + Ammonia + Hydrogen peroxide (R02457, EC 1.4.3.3). Catalysed by D-amino-acid oxidase: K8W59_11205.
  Glutathione <=> Cys-Gly. Glutathione + H2O <=> Cys-Gly + L-Glutamate (R00494, EC 3.4.19.13). Catalysed by gamma-glutamyltranspeptidase / glutathione hydrolase: ggt (K8W59_02840).
  Cys-Gly <=> Glycine + L-Cysteine. Cys-Gly + H2O <=> L-Cysteine + Glycine (R00899, EC 3.4.11.1, 3.4.11.2). Catalysed by leucyl aminopeptidase: K8W59_06930; aminopeptidase N: pepN (K8W59_03400), pepN (K8W59_14505).
  Glutathione <=> (5-L-Glutamyl)-L-amino acid. Glutathione + L-Amino acid <=> Cys-Gly + (5-L-Glutamyl)-L-amino acid (R01262, EC 2.3.2.2). Catalysed by gamma-glutamyltranspeptidase / glutathione hydrolase: ggt.
  R-S-Glutathione <=> R-S-Cysteinylglycine. R-S-Glutathione + H2O <=> R-S-Cysteinylglycine + L-Glutamate (R03916, EC 2.3.2.2). Catalysed by gamma-glutamyltranspeptidase / glutathione hydrolase: ggt.
  R-S-Cysteinylglycine <=> S-Substituted L-cysteine. R-S-Cysteinylglycine + H2O <=> S-Substituted L-cysteine + Glycine (R04951, EC 3.4.11.1, 3.4.11.2). Catalysed by leucyl aminopeptidase: K8W59_06930; aminopeptidase N: pepN.
  Glutathione disulfide <=> Glutathione. 2 Glutathione + NADP+ <=> Glutathione disulfide + NADPH + H+ (R00115, EC 1.8.1.7). Catalysed by glutathione reductase (NADPH): K8W59_19765.
  Glutathione disulfide <=> Glutathione. Hydrogen peroxide + 2 Glutathione <=> Glutathione disulfide + 2 H2O (R00274, EC 1.11.1.9). Catalysed by glutathione peroxidase: K8W59_00240.
  L-Asparagine <=> L-Aspartate. ATP + L-Aspartate + L-Glutamine + H2O <=> AMP + Diphosphate + L-Asparagine + L-Glutamate (R00578, EC 6.3.5.4). Catalysed by asparagine synthase (glutamine-hydrolysing): K8W59_02630.
  ITP <=> IMP. ITP + H2O <=> IMP + Diphosphate (R00720, EC 3.6.1.66). Catalysed by XTP/dITP diphosphohydrolase: rdgB.
  ITP <=> IDP. ATP + IDP <=> ADP + ITP (R00722, EC 2.7.4.6). Catalysed by nucleoside-diphosphate kinase: ndk.
  D-Sorbitol <=> D-Fructose. D-Sorbitol + NAD+ <=> D-Fructose + NADH + H+ (R00875, EC 1.1.1.14). Catalysed by L-iditol 2-dehydrogenase: K8W59_13225.
  Dolichyl phosphate D-mannose <=> GDP-mannose + Dolichyl phosphate. GDP-mannose + Dolichyl phosphate <=> GDP + Dolichyl phosphate D-mannose (R01009, EC 2.4.1.83). Catalysed by dolichol-phosphate mannosyltransferase: K8W59_08650.
  D-Ribose <=> D-Ribose 5-phosphate. ATP + D-Ribose <=> ADP + D-Ribose 5-phosphate (R01051, EC 2.7.1.15). Catalysed by ribokinase: K8W59_01835.
  O-Acetyl-L-homoserine <=> L-Homocysteine. O-Acetyl-L-homoserine + Hydrogen sulfide <=> L-Homocysteine + Acetate (R01287, EC 2.5.1.49). Catalysed by O-acetylhomoserine (thiol)-lyase: K8W59_15545.
  5-Methylcytosine <=> Thymine. 5-Methylcytosine + H2O <=> Thymine + Ammonia (R01411, EC 3.5.4.1). Catalysed by cytosine/creatinine deaminase: K8W59_00060.
  Cob(I)alamin <=> Cobamide coenzyme. ATP + Cob(I)alamin <=> Triphosphate + Cobamide coenzyme (R01492, EC 2.5.1.17). Catalysed by cob(I)alamin adenosyltransferase: K8W59_11265; cob(I)alamin adenosyltransferase: cobO.
  Deoxycytidine <=> dCMP. dCMP + H2O <=> Deoxycytidine + Orthophosphate (R01664, EC 3.1.3.5). Catalysed by 5'-nucleotidase: K8W59_08185; 5'-nucleotidase: K8W59_11405; 5'/3'-nucleotidase: surE.
  Pyridoxal <=> Pyridoxamine. Pyridoxamine + H2O + Oxygen <=> Pyridoxal + Ammonia + Hydrogen peroxide (R01710, EC 1.4.3.5). Catalysed by pyridoxamine 5'-phosphate oxidase: pdxH.
  Pyridoxal <=> Pyridoxine. Pyridoxine + Oxygen <=> Pyridoxal + Hydrogen peroxide (R01711, EC 1.4.3.5). Catalysed by pyridoxamine 5'-phosphate oxidase: pdxH.
  (R)-S-Lactoylglutathione <=> (R)-Lactate. (R)-S-Lactoylglutathione + H2O <=> Glutathione + (R)-Lactate (R01736, EC 3.1.2.6). Catalysed by hydroxyacylglutathione hydrolase: K8W59_07450.
  O-Acetyl-L-homoserine <=> L-Homoserine. Acetyl-CoA + L-Homoserine <=> CoA + O-Acetyl-L-homoserine (R01776, EC 2.3.1.31). Catalysed by homoserine O-acetyltransferase/O-succinyltransferase: K8W59_15540.
  Quinate <=> 3-Dehydroquinate. Quinate + NAD+ <=> 3-Dehydroquinate + NADH + H+ (R01872, EC 1.1.1.24). Catalysed by quinate/shikimate dehydrogenase (NAD+): K8W59_01505.
  O-Acetyl-L-homoserine <=> L-Homocysteine. O-Acetyl-L-homoserine + Thiosulfate + Thioredoxin + H+ <=> L-Homocysteine + Sulfite + Thioredoxin disulfide + Acetate (R02026). Catalysed by cystathionine gamma-synthase: K8W59_03710, K8W59_13695; O-acetylhomoserine (thiol)-lyase: K8W59_15545.
  Mannitol <=> D-Mannitol 1-phosphate. D-Mannitol 1-phosphate + H2O <=> Mannitol + Orthophosphate (R02167, EC 3.1.3.22). Catalysed by mannitol-1-/sugar-/sorbitol-6-phosphatase: K8W59_17680.
  Nicotinamide-beta-riboside <=> Nicotinamide. Nicotinamide-beta-riboside + Orthophosphate <=> Nicotinamide + alpha-D-Ribose 1-phosphate (R02294, EC 2.4.2.1). Catalysed by purine-nucleoside phosphorylase: K8W59_12500; purine-nucleoside phosphorylase: deoD.
  Nicotinamide-beta-riboside <=> Nicotinamide D-ribonucleotide. Nicotinamide D-ribonucleotide + H2O <=> Nicotinamide-beta-riboside + Orthophosphate (R02323, EC 3.1.3.5). Catalysed by 5'-nucleotidase: K8W59_08185; 5'-nucleotidase: K8W59_11405; 5'/3'-nucleotidase: surE.
  Nicotinamide D-ribonucleotide <=> NAD+. NAD+ + H2O <=> AMP + Nicotinamide D-ribonucleotide (R00103, EC 3.6.1.22). Catalysed by NAD+ diphosphatase: nudC.
  Nicotinamide D-ribonucleotide <=> NAD+. ATP + Nicotinamide D-ribonucleotide <=> Diphosphate + NAD+ (R00137, EC 2.7.7.18). Catalysed by nicotinate-nucleotide adenylyltransferase: nadD.
  Nicotinamide D-ribonucleotide <=> Nicotinate D-ribonucleotide. Nicotinamide D-ribonucleotide + H2O <=> Nicotinate D-ribonucleotide + Ammonia (R02322, EC 3.5.1.42). Catalysed by nicotinamide-nucleotide amidase: K8W59_07035.
  2-Dehydro-3-deoxy-L-rhamnonate <=> 2,4-Diketo-3-deoxy-L-fuconate. 2-Dehydro-3-deoxy-L-rhamnonate + NAD+ <=> 2,4-Diketo-3-deoxy-L-fuconate + NADH + H+ (R11339, EC 1.1.1.401). Catalysed by 2-dehydro-3-deoxy-L-rhamnonate dehydrogenase (NAD+): K8W59_08275.
  Deoxycytidine <=> Deoxyuridine. Deoxycytidine + H2O <=> Deoxyuridine + Ammonia (R02485, EC 3.5.4.5). Catalysed by cytidine deaminase: K8W59_12560.
  Deoxyuridine <=> dUMP. ATP + Deoxyuridine <=> ADP + dUMP (R02099, EC 2.7.1.21). Catalysed by thymidine kinase: K8W59_10310.
  Deoxyuridine <=> dUMP. dUMP + H2O <=> Deoxyuridine + Orthophosphate (R02102, EC 3.1.3.5). Catalysed by 5'-nucleotidase: K8W59_08185; 5'-nucleotidase: K8W59_11405; 5'/3'-nucleotidase: surE.
  Deoxyuridine <=> Uracil. Deoxyuridine + Orthophosphate <=> Uracil + 2-Deoxy-D-ribose 1-phosphate (R02484, EC 2.4.2.4, 2.4.2.1). Catalysed by thymidine phosphorylase: K8W59_12545; purine-nucleoside phosphorylase: K8W59_12500; purine-nucleoside phosphorylase: deoD.
  Mannitol <=> D-Mannitol 1-phosphate. Protein N(pi)-phospho-L-histidine + Mannitol <=> Protein histidine + D-Mannitol 1-phosphate (R02704, EC 2.7.1.197). Catalysed by mannitol PTS system EIICBA or EIICB component: K8W59_13220.
  beta-D-Fructose 6-phosphate <=> alpha-D-Glucose 6-phosphate. alpha-D-Glucose 6-phosphate <=> beta-D-Fructose 6-phosphate (R02740, EC 5.3.1.9). Catalysed by glucose-6-phosphate isomerase: pgi.
  2-Deoxy-D-ribose 5-phosphate <=> D-Glyceraldehyde 3-phosphate. 2-Deoxy-D-ribose 5-phosphate <=> D-Glyceraldehyde 3-phosphate + Acetaldehyde (R01066, EC 4.1.2.4). Catalysed by deoxyribose-phosphate aldolase: deoC (K8W59_12530).
  2-Deoxy-D-ribose 5-phosphate <=> Deoxyribose. 2-Deoxy-D-ribose 5-phosphate + ADP <=> Deoxyribose + ATP (R02750, EC 2.7.1.15). Catalysed by ribokinase: K8W59_01835.
  3-Oxoacyl-[acyl-carrier protein] <=> (3R)-3-Hydroxyacyl-[acyl-carrier protein]. (3R)-3-Hydroxyacyl-[acyl-carrier protein] + NADP+ <=> 3-Oxoacyl-[acyl-carrier protein] + NADPH + H+ (R02767, EC 1.1.1.100). Catalysed by 3-oxoacyl-[acyl-carrier protein] reductase: K8W59_02740, K8W59_08280, K8W59_09215, K8W59_09245, K8W59_09705, K8W59_14910.
  UDP-N-acetylmuramoyl-L-alanine <=> UDP-N-acetylmuramoyl-L-alanyl-D-glutamate. ATP + UDP-N-acetylmuramoyl-L-alanine + D-Glutamate <=> ADP + Orthophosphate + UDP-N-acetylmuramoyl-L-alanyl-D-glutamate (R02783, EC 6.3.2.9). Catalysed by UDP-N-acetylmuramoylalanine--D-glutamate ligase: murD (K8W59_05820).
  UDP-N-acetylmuramoyl-L-alanyl-gamma-D-glutamyl-L-lysine <=> UDPMurNAc(oyl-L-Ala-D-gamma-Glu-L-Lys-D-Ala-D-Ala). ATP + UDP-N-acetylmuramoyl-L-alanyl-gamma-D-glutamyl-L-lysine + D-Alanyl-D-alanine <=> ADP + Orthophosphate + UDPMurNAc(oyl-L-Ala-D-gamma-Glu-L-Lys-D-Ala-D-Ala) (R04573, EC 6.3.2.10). Catalysed by UDP-N-acetylmuramoyl-tripeptide--D-alanyl-D-alanine ligase: K8W59_05810.
  UDPMurNAc(oyl-L-Ala-D-gamma-Glu-L-Lys-D-Ala-D-Ala) <=> MurAc(oyl-L-Ala-D-gamma-Glu-L-Lys-D-Ala-D-Ala)-diphospho-undecaprenol. UDPMurNAc(oyl-L-Ala-D-gamma-Glu-L-Lys-D-Ala-D-Ala) + di-trans,poly-cis-Undecaprenyl phosphate <=> UMP + MurAc(oyl-L-Ala-D-gamma-Glu-L-Lys-D-Ala-D-Ala)-diphospho-undecaprenol (R05629, EC 2.7.8.13). Catalysed by phospho-N-acetylmuramoyl-pentapeptide-transferase: mraY.
  MurAc(oyl-L-Ala-D-gamma-Glu-L-Lys-D-Ala-D-Ala)-diphospho-undecaprenol <=> Undecaprenyl-diphospho-N-acetylmuramoyl-(N-acetylglucosamine)-L-alanyl-gamma-D-glutamyl-L-lysyl-D-alanyl-D-alanine. MurAc(oyl-L-Ala-D-gamma-Glu-L-Lys-D-Ala-D-Ala)-diphospho-undecaprenol + UDP-N-acetyl-alpha-D-glucosamine <=> Undecaprenyl-diphospho-N-acetylmuramoyl-(N-acetylglucosamine)-L-alanyl-gamma-D-glutamyl-L-lysyl-D-alanyl-D-alanine + UDP (R05662, EC 2.4.1.227). Catalysed by UDP-N-acetylglucosamine--N-acetylmuramyl-(pentapeptide) pyrophosphoryl-undecaprenol N-acetylglucosamine transferase: murG.
  XTP <=> Xanthosine 5'-phosphate. XTP + H2O <=> Xanthosine 5'-phosphate + Diphosphate (R02720, EC 3.6.1.66). Catalysed by XTP/dITP diphosphohydrolase: rdgB.
  Pantetheine <=> Pantetheine 4'-phosphate. ATP + Pantetheine <=> ADP + Pantetheine 4'-phosphate (R02971, EC 2.7.1.33). Catalysed by type I pantothenate kinase: coaA; type III pantothenate kinase: K8W59_16625.
  UDP-N-acetylmuramoyl-L-alanine <=> UDP-N-acetylmuramate. ATP + UDP-N-acetylmuramate + L-Alanine <=> ADP + Orthophosphate + UDP-N-acetylmuramoyl-L-alanine (R03193, EC 6.3.2.8). Catalysed by UDP-N-acetylmuramate--alanine ligase: murC (K8W59_05835).
  O-Acetyl-L-homoserine <=> L-Cystathionine. O-Acetyl-L-homoserine + L-Cysteine <=> L-Cystathionine + Acetate (R03217, EC 2.5.1.48). Catalysed by cystathionine gamma-synthase: K8W59_03710, K8W59_13695.
  2-Carboxy-2,5-dihydro-5-oxofuran-2-acetate <=> 3-Carboxy-cis,cis-muconate (R03307, EC 5.5.1.2). Catalysed by 3-carboxy-cis,cis-muconate cycloisomerase: K8W59_17630.
  3-Carboxy-cis,cis-muconate <=> 3,4-Dihydroxybenzoate. 3,4-Dihydroxybenzoate + Oxygen <=> 3-Carboxy-cis,cis-muconate (R01631, EC 1.13.11.3). Catalysed by protocatechuate 3,4-dioxygenase, alpha subunit: pcaG (K8W59_17625); protocatechuate 3,4-dioxygenase, beta subunit: pcaH (K8W59_17620).
  2-Carboxy-2,5-dihydro-5-oxofuran-2-acetate <=> 2-Oxo-2,3-dihydrofuran-5-acetate. 2-Carboxy-2,5-dihydro-5-oxofuran-2-acetate <=> 2-Oxo-2,3-dihydrofuran-5-acetate + CO2 (R03470, EC 4.1.1.44). Catalysed by 3-oxoadipate enol-lactonase / 4-carboxymuconolactone decarboxylase: pcaC.
  3'-AMP <=> Adenosine. 3'-AMP + H2O <=> Adenosine + Orthophosphate (R01562, EC 3.1.3.6). Catalysed by 5'/3'-nucleotidase: surE.
  3'-UMP <=> Uridine. 3'-UMP + H2O <=> Uridine + Orthophosphate (R01877, EC 3.1.3.6). Catalysed by 5'/3'-nucleotidase: surE.
  Carbamate <=> Carbamoyl phosphate. ATP + Carbamate <=> ADP + Carbamoyl phosphate (R01395, EC 2.7.2.2, 6.3.5.5). Catalysed by carbamate kinase: K8W59_11190; carbamoyl-phosphate synthase large subunit: carB; carbamoyl-phosphate synthase small subunit: carA.
  D-Allose 6-phosphate <=> D-Allulose 6-phosphate (R09030, EC 5.3.1.6). Catalysed by ribose 5-phosphate isomerase B: K8W59_14445.
  L-Selenocysteine <=> L-Alanine + Hydrogen selenide. L-Selenocysteine + Reduced acceptor <=> Hydrogen selenide + L-Alanine + Acceptor (R03599, EC 4.4.1.16). Catalysed by cysteine desulfurase / selenocysteine lyase: K8W59_09360.
  Hydrogen selenide <=> Selenophosphoric acid. ATP + Hydrogen selenide + H2O <=> AMP + Selenophosphoric acid + Orthophosphate (R03595, EC 2.7.9.3). Catalysed by selenide, water dikinase: selD (K8W59_01965).
  Selenophosphoric acid <=> L-Selenocysteinyl-tRNA(Sec). L-Seryl-tRNA(Sec) + Selenophosphoric acid <=> L-Selenocysteinyl-tRNA(Sec) + Orthophosphate (R08219, EC 2.9.1.1). Catalysed by L-seryl-tRNA(Ser) seleniumtransferase: selA (K8W59_01955).
  Glutaminyl-tRNA <=> L-Glutamyl-tRNA(Gln). Glutaminyl-tRNA + L-Glutamate + Orthophosphate + ADP <=> L-Glutamyl-tRNA(Gln) + L-Glutamine + ATP + H2O (R03905, EC 6.3.5.7). Catalysed by aspartyl-tRNA(Asn)/glutamyl-tRNA(Gln) amidotransferase subunit A: K8W59_04955, gatA (K8W59_14070); aspartyl-tRNA(Asn)/glutamyl-tRNA(Gln) amidotransferase subunit B: gatB (K8W59_14065); aspartyl-tRNA(Asn)/glutamyl-tRNA(Gln) amidotransferase subunit C: gatC (K8W59_14075).
  3'-CMP <=> Cytidine. 3'-CMP + H2O <=> Cytidine + Orthophosphate (R02370, EC 3.1.3.6). Catalysed by 5'/3'-nucleotidase: surE.
  3-Hydroxyisovaleryl-CoA <=> 3-Methylcrotonyl-CoA. 3-Hydroxyisovaleryl-CoA <=> 3-Methylcrotonyl-CoA + H2O (R04137, EC 4.2.1.17). Catalysed by enoyl-CoA hydratase: K8W59_10905; 3-hydroxyacyl-CoA dehydrogenase / enoyl-CoA hydratase / 3-hydroxybutyryl-CoA epimerase: K8W59_00735.
  (2S,3S)-3-Hydroxy-2-methylbutanoyl-CoA <=> 2-Methylacetoacetyl-CoA. (2S,3S)-3-Hydroxy-2-methylbutanoyl-CoA + NAD+ <=> 2-Methylacetoacetyl-CoA + NADH + H+ (R04203, EC 1.1.1.35). Catalysed by 3-hydroxyacyl-CoA dehydrogenase / enoyl-CoA hydratase / 3-hydroxybutyryl-CoA epimerase: K8W59_00735.
  (2S,3S)-3-Hydroxy-2-methylbutanoyl-CoA <=> 2-Methylbut-2-enoyl-CoA. (2S,3S)-3-Hydroxy-2-methylbutanoyl-CoA <=> 2-Methylbut-2-enoyl-CoA + H2O (R04204, EC 4.2.1.17). Catalysed by enoyl-CoA hydratase: K8W59_10905; 3-hydroxyacyl-CoA dehydrogenase / enoyl-CoA hydratase / 3-hydroxybutyryl-CoA epimerase: K8W59_00735.
  2-Methylbut-2-enoyl-CoA <=> (S)-2-Methylbutanoyl-CoA. (S)-2-Methylbutanoyl-CoA + Acceptor <=> 2-Methylbut-2-enoyl-CoA + Reduced acceptor (R03172, EC 1.3.8.5, 1.3.8.7). Catalysed by acyl-CoA dehydrogenase: K8W59_00780, K8W59_02785, K8W59_09105; short-chain 2-methylacyl-CoA dehydrogenase: K8W59_12415.
  L-Selenocysteine <=> L-Selenocystathionine. O-Phosphorylhomoserine + L-Selenocysteine <=> L-Selenocystathionine + Orthophosphate (R04944, EC 2.5.1.48). Catalysed by cystathionine gamma-synthase: K8W59_03710, K8W59_13695.
  L-Selenocystathionine <=> Selenohomocysteine. L-Selenocystathionine + H2O <=> Selenohomocysteine + Ammonia + Pyruvate (R04941, EC 4.4.1.13). Catalysed by cysteine-S-conjugate beta-lyase: K8W59_00635.
  Selenohomocysteine <=> L-Selenomethionine. Selenohomocysteine + 5-Methyltetrahydropteroyltri-L-glutamate <=> L-Selenomethionine + Tetrahydropteroyltri-L-glutamate (R09365, EC 2.1.1.13). Catalysed by 5-methyltetrahydrofolate--homocysteine methyltransferase: K8W59_00280, metH.
  L-Selenomethionine <=> Selenomethionyl-tRNA(Met). ATP + L-Selenomethionine + tRNA(Met) <=> AMP + Diphosphate + Selenomethionyl-tRNA(Met) (R04773, EC 6.1.1.10). Catalysed by methionyl-tRNA synthetase: metG (K8W59_14465).
  L-Selenocysteine <=> L-Selenocystathionine. O-Succinyl-L-homoserine + L-Selenocysteine <=> L-Selenocystathionine + Succinate (R04946, EC 2.5.1.48). Catalysed by cystathionine gamma-synthase: K8W59_03710, K8W59_13695.
  Guanosine 3'-phosphate <=> Guanosine. Guanosine 3'-phosphate + H2O <=> Guanosine + Orthophosphate (R02148, EC 3.1.3.6). Catalysed by 5'/3'-nucleotidase: surE.
  Chloroacetic acid <=> Glycolate. Chloroacetic acid + H2O <=> Glycolate + Hydrochloric acid (R05287, EC 3.8.1.2). Catalysed by 2-haloacid dehalogenase: K8W59_02805.
  2-Chloromaleylacetate <=> 2-Maleylacetate. 2-Chloromaleylacetate + NADH <=> 2-Maleylacetate + NAD+ + Cl- (R05355, EC 1.3.1.32). Catalysed by maleylacetate reductase: K8W59_17645.
  4-Chlorophenol <=> 4-Chlorocatechol. 4-Chlorophenol + Oxygen + NADPH + H+ <=> 4-Chlorocatechol + NADP+ + H2O (R05441, EC 1.14.13.20). Catalysed by 2,4-dichlorophenol 6-monooxygenase: K8W59_17650, K8W59_18520.
  D-Galactarate <=> 5-Dehydro-4-deoxy-D-glucarate. D-Galactarate <=> 5-Dehydro-4-deoxy-D-glucarate + H2O (R05608, EC 4.2.1.42). Catalysed by L-talarate/galactarate dehydratase: K8W59_16210.
  Cobalt-precorrin 3 <=> Cobalt-precorrin 4. Cobalt-precorrin 3 + S-Adenosyl-L-methionine <=> Cobalt-precorrin 4 + S-Adenosyl-L-homocysteine (R05809, EC 2.1.1.131). Catalysed by precorrin-2 C20-methyltransferase / precorrin-3B C17-methyltransferase: K8W59_16045.
  L-Allothreonine <=> Glycine. L-Allothreonine <=> Glycine + Acetaldehyde (R06171, EC 4.1.2.48). Catalysed by threonine aldolase: K8W59_05650.
  2-Fluorobenzoate <=> 2-Fluorocyclohexadiene-cis,cis-1,2-diol-1-carboxylate. 2-Fluorobenzoate + NADH + H+ + Oxygen <=> 2-Fluorocyclohexadiene-cis,cis-1,2-diol-1-carboxylate + NAD+ (R08100, EC 1.14.12.10). Catalysed by benzoate/toluate 1,2-dioxygenase subunit alpha: benA; benzoate/toluate 1,2-dioxygenase subunit beta: benB.
  3-Fluorobenzoate <=> 5-Fluorocyclohexadiene-cis,cis-1,2-diol-1-carboxylate. 3-Fluorobenzoate + NADH + H+ + Oxygen <=> 5-Fluorocyclohexadiene-cis,cis-1,2-diol-1-carboxylate + NAD+ (R08109, EC 1.14.12.10). Catalysed by benzoate/toluate 1,2-dioxygenase subunit alpha: benA; benzoate/toluate 1,2-dioxygenase subunit beta: benB.
  4-Fluorocatechol <=> 3-Fluoro-cis,cis-muconate. 4-Fluorocatechol + Oxygen <=> 3-Fluoro-cis,cis-muconate (R08115, EC 1.13.11.1). Catalysed by catechol 1,2-dioxygenase: catA.
  4-Fluorobenzoate <=> 4-Fluorocyclohexadiene-cis,cis-1,2-diol-1-carboxylate. 4-Fluorobenzoate + NADH + H+ + Oxygen <=> 4-Fluorocyclohexadiene-cis,cis-1,2-diol-1-carboxylate + NAD+ (R08110, EC 1.14.12.10). Catalysed by benzoate/toluate 1,2-dioxygenase subunit alpha: benA; benzoate/toluate 1,2-dioxygenase subunit beta: benB.
  1D-chiro-Inositol <=> 1-Keto-D-chiro-inositol. 1D-chiro-Inositol + NAD+ <=> 1-Keto-D-chiro-inositol + NADH + H+ (R09951, EC 1.1.1.369). Catalysed by myo-inositol 2-dehydrogenase / D-chiro-inositol 1-dehydrogenase: K8W59_14355, K8W59_14400.
  Linamarin <=> Acetone cyanohydrin. Linamarin + H2O <=> Acetone cyanohydrin + beta-D-Glucose (R10040, EC 3.2.1.21). Catalysed by beta-glucosidase: K8W59_00625.
  (S)-2-Aminobutanoate <=> 2-Oxobutanoate. (S)-2-Aminobutanoate + 2-Oxoglutarate <=> 2-Oxobutanoate + L-Glutamate (R10991, EC 2.6.1.42). Catalysed by branched-chain amino acid aminotransferase: K8W59_07285, K8W59_07570, K8W59_13915.
  Daidzin <=> Daidzein. Daidzin + H2O <=> Daidzein + beta-D-Glucose (R13051, EC 3.2.1.21). Catalysed by beta-glucosidase: K8W59_00625.
  Acyl-[acyl-carrier protein] + Malonyl-[acyl-carrier protein] <=> 3-Oxoacyl-[acyl-carrier protein] + CO2 + Acyl-carrier protein (R02768, EC 2.3.1.179). Catalysed by 3-oxoacyl-[acyl-carrier-protein] synthase II: fabF.

Other genes on the map
  atpB (K8W59_11320): F-type H+-transporting ATPase subunit a [K02108]
  atpE (K8W59_11315): F-type H+-transporting ATPase subunit c [K02110]
  atpA (K8W59_11300): F0F1 ATP synthase subunit alpha [K02111; EC 7.1.2.2, 7.2.2.1]
  atpD (K8W59_11290): F0F1 ATP synthase subunit beta [K02112; EC 7.1.2.2, 7.2.2.1]
  ctaD (K8W59_05465): cytochrome c oxidase subunit I [K02274; EC 7.1.1.9]
  coxB (K8W59_05460): cytochrome c oxidase subunit II [K02275; EC 7.1.1.9]
  K8W59_05495: heme-copper oxidase subunit III [K02276; EC 7.1.1.9]
  K8W59_05800: penicillin-binding protein 2 [K03587; EC 3.4.16.4]
  K8W59_15660: NAD(P)/FAD-dependent oxidoreductase [K03885; EC 1.6.5.9]
  K8W59_05490: c-type cytochrome [K03889; EC 7.1.1.8]
  K8W59_05485: Rieske (2Fe-2S) protein [K03890; EC 7.1.1.8]
  K8W59_05480: cytochrome bc complex cytochrome b subunit [K03891; EC 7.1.1.8]
  mrdA (K8W59_14225): penicillin-binding protein 2 [K05515; EC 3.4.16.4]
  dacB (K8W59_16755): D-alanyl-D-alanine carboxypeptidase/D-alanyl-D-alanine-endopeptidase [K07259; EC 3.4.16.4, 3.4.21.-]
  K8W59_05470: cytochrome c oxidase subunit 4 [K27109; EC 7.1.1.9]
  K8W59_16215: alpha-hydroxy-acid oxidizing protein [K29125; EC 1.1.5.15]

Modules complete in this genome
  Valine/isoleucine biosynthesis, pyruvate => valine / 2-oxobutanoate => isoleucine (M00019)
  Serine biosynthesis, glycerate-3P => serine (M00020)
  GABA (gamma-Aminobutyrate) shunt (M00027)
  Tetrahydrofolate biosynthesis, GTP => THF (M00126)
  Histidine biosynthesis, PRPP => histidine (M00026)
  Ornithine biosynthesis, glutamate => ornithine (M00028)
  De novo purine biosynthesis, PRPP + glutamine => IMP (M00048)
  Adenine ribonucleotide biosynthesis, IMP => ADP,ATP (M00049)
  Guanine ribonucleotide biosynthesis, IMP => GDP,GTP (M00050)
  Pyrimidine ribonucleotide biosynthesis, UMP => UDP/UTP,CDP/CTP (M00052)
  beta-Oxidation, acyl-CoA synthesis (M00086)
  C1-unit interconversion, prokaryotes (M00140)
  NADH:quinone oxidoreductase, prokaryotes (M00144)
  Citrate cycle, first carbon oxidation, oxaloacetate => 2-oxoglutarate (M00010)
  Citrate cycle, second carbon oxidation, 2-oxoglutarate => oxaloacetate (M00011)
  Glycolysis, core module involving three-carbon compounds (M00002)
  Gluconeogenesis, oxaloacetate => fructose-6P (M00003)
  Pentose phosphate pathway (Pentose phosphate cycle) (M00004)
  PRPP biosynthesis, ribose-5P => PRPP (M00005)
  Pentose phosphate pathway, oxidative phase, glucose-6P => ribulose-5P (M00006)
  NAD biosynthesis, aspartate => quinolinate => NAD (M00115)
  Pentose phosphate pathway, non-oxidative phase, fructose-6P => ribose-5P (M00007)
  Proline biosynthesis, glutamate => proline (M00015)
  Lysine biosynthesis, succinyl-DAP pathway, aspartate => lysine (M00016)
  Methionine biosynthesis, aspartate => homoserine => methionine (M00017)
  Threonine biosynthesis, aspartate => homoserine => threonine (M00018)
  Coenzyme A biosynthesis, pantothenate => CoA (M00120)
  Propanoyl-CoA metabolism, propanoyl-CoA => succinyl-CoA (M00741)
  Cytochrome bc1 complex respiratory unit (M00151)
  Cytochrome c oxidase, prokaryotes (M00155)
  UDP-Glc biosynthesis, Glc => UDP-Glc (M00549)
  Betaine biosynthesis, choline => betaine (M00555)
  Glycine cleavage system (M00621)
  Isoleucine biosynthesis, threonine => 2-oxobutanoate => isoleucine (M00570)
  F-type ATPase, prokaryotes and chloroplasts (M00157)
  Leucine biosynthesis, 2-oxoisovalerate => 2-oxoisocaproate (M00432)
  Pyruvate oxidation, pyruvate => acetyl-CoA (M00307)
  Arginine biosynthesis, ornithine => arginine (M00844)
  Siroheme biosynthesis, glutamyl-tRNA => siroheme (M00846)
  dTDP-L-Rha biosynthesis, Glc-1P => dTDP-L-Rha (M00793)
  Lipoic acid biosynthesis, plants and bacteria, octanoyl-ACP => dihydrolipoyl-E2/H (M00881)
  Proline degradation, proline => glutamate (M00970)
  Proline metabolism (M00972)
  Guanine ribonucleotide degradation, GMP => Urate (M00959)
  Heme biosynthesis, bacteria, glutamyl-tRNA => coproporphyrin III => heme (M00926)
  Cobalamin biosynthesis, aerobic, uroporphyrinogen III => precorrin 2 => cobyrinate a,c-diamide (M00925)
  UDP-GlcNAc biosynthesis, prokaryotes, Fru-6P => UDP-GlcNAc (M00909)
  Adenine ribonucleotide degradation, AMP => Urate (M00958)
  Pyridoxal phosphate biosynthesis, R5P + glyceraldehyde-3P + glutamine => pyridoxal-P (M00916)
  UDP-MurNAc biosynthesis, Fru-6P => UDP-MurNAc (M00995)
  UDP-Galf biosynthesis, UDP-Glc => UDP-Galf (M01004)
  GDP-Man biosynthesis, Fru-6P => GDP-Man (M01000)

Related pathways
  Glycolysis / Gluconeogenesis; Citrate cycle (TCA cycle); Pentose phosphate pathway; Pentose and glucuronate interconversions; Fructose and mannose metabolism; Galactose metabolism; Ascorbate and aldarate metabolism; Fatty acid biosynthesis; Fatty acid degradation; Ubiquinone and other terpenoid-quinone biosynthesis; Oxidative phosphorylation; Arginine biosynthesis; Purine metabolism; Pyrimidine metabolism; Alanine, aspartate and glutamate metabolism; Glycine, serine and threonine metabolism; Monobactam biosynthesis; Cysteine and methionine metabolism; Valine, leucine and isoleucine degradation; Valine, leucine and isoleucine biosynthesis; Lysine biosynthesis; Lysine degradation; Penicillin and cephalosporin biosynthesis; Arginine and proline metabolism; Carbapenem biosynthesis; Histidine metabolism; Tyrosine metabolism; Phenylalanine metabolism; Chlorocyclohexane and chlorobenzene degradation; Benzoate degradation; Fluorobenzoate degradation; Tryptophan metabolism; Phenylalanine, tyrosine and tryptophan biosynthesis; Novobiocin biosynthesis; beta-Alanine metabolism; Taurine and hypotaurine metabolism; Selenocompound metabolism; Cyanoamino acid metabolism; D-Amino acid metabolism; Glutathione metabolism; Starch and sucrose metabolism; Other types of O-glycan biosynthesis; Mannose type O-glycan biosynthesis; Amino sugar and nucleotide sugar metabolism; Streptomycin biosynthesis; Polyketide sugar unit biosynthesis; Acarbose and validamycin biosynthesis; O-Antigen nucleotide sugar biosynthesis; O-Antigen repeat unit biosynthesis; Exopolysaccharide biosynthesis; Peptidoglycan biosynthesis; Teichoic acid biosynthesis; Glycerolipid metabolism; Inositol phosphate metabolism; Glycerophospholipid metabolism; alpha-Linolenic acid metabolism; Pyruvate metabolism; Xylene degradation; Toluene degradation; Chloroalkane and chloroalkene degradation; Aminobenzoate degradation; Glyoxylate and dicarboxylate metabolism; Propanoate metabolism; Styrene degradation; Butanoate metabolism; C5-Branched dibasic acid metabolism; One carbon pool by folate; Methane metabolism; Carbon fixation by Calvin cycle; Other carbon fixation pathways; Thiamine metabolism; Riboflavin metabolism; Vitamin B6 metabolism; Nicotinate and nicotinamide metabolism; Pantothenate and CoA biosynthesis; Biotin metabolism; Lipoic acid metabolism; Folate biosynthesis; Porphyrin metabolism; Terpenoid backbone biosynthesis; Pinene, camphor and geraniol degradation; Nitrogen metabolism; Sulfur metabolism; Caprolactam degradation; Degradation of flavonoids; Steroid degradation; Biosynthesis of various plant secondary metabolites; Biosynthesis of unsaturated fatty acids
